One subsystem of MegaModel for ASV00177;seqs=186095;samples=840 from 1 members (ModelSEED/MicrobiomeNotebooks), a genome-scale metabolic model of an organism or community that the file does not name: 4 reactions and 13 genes.
The model file names no subsystems; reactions are grouped by the subsystem or pathway that their identifiers have in BiGG, VMH, KEGG or MetaCyc, so a group may be only a fragment of its pathway.

- cellobiose + H2O => 2 D-glucose in the cytosol. 1,4-beta-D-Glucan glucohydrolase (EC 3.2.1.21), encoded by ADH68_RS08635 or ADH68_RS09170 or ADH68_RS03100 or ADH68_RS08630 or ADH68_RS02805 or ADH68_RS04415 or ADH68_RS04705 or ADH68_RS13420. MetaNetX MNXR6106.
- alpha-Methyl-D-glucoside + H2O <=> methanol + D-glucose in the cytosol. beta-glucosidase (methyl-alpha-D-glucoside) (EC 3.2.1.21), encoded by ADH68_RS13420 or ADH68_RS04705 or ADH68_RS04415 or ADH68_RS02805 or ADH68_RS08630 or ADH68_RS08635 or ADH68_RS09170 or ADH68_RS03100. MetaNetX MNXR94312.
- beta-Methylglucoside + H2O <=> D-glucose + methanol in the cytosol. beta-glucosidase (EC 3.2.1.21), encoded by ADH68_RS13420 or ADH68_RS04705 or ADH68_RS04415 or ADH68_RS02805 or ADH68_RS08630 or ADH68_RS09170 or ADH68_RS03100 or ADH68_RS08635. MetaNetX MNXR94313.
- H2O + Maltose => 2 D-glucose in the cytosol. Alpha-Glucosidase (EC 3.2.1.20), encoded by ADH68_RS04655 or ADH68_RS05500 or ADH68_RS01095 or ADH68_RS10205 or ADH68_RS02270. KEGG R00028; MetaNetX MNXR101350.

Genes: ADH68_RS08635, ADH68_RS09170, ADH68_RS03100, ADH68_RS08630, ADH68_RS02805, ADH68_RS04415, ADH68_RS04705, ADH68_RS13420, ADH68_RS04655, ADH68_RS05500, ADH68_RS01095, ADH68_RS10205, ADH68_RS02270

Subsystem: Starch and sucrose metabolism